Arginine and proline metabolism - Burkholderia sp. KJ006
KEGG pathway buk00330
Organism: Burkholderia sp. KJ006 (Prokaryotes > Bacteria > Betaproteobacteria > Burkholderia)
The steps and any description are KEGG's general ones. This genome's genes are matched to them by orthology.
Class: Metabolism > Amino acid metabolism

Arginine succinyltransferase pathway, arginine => glutamate (module M00879, complete in this genome)
Step 1: L-Arginine => N2-Succinyl-L-arginine. Succinyl-CoA + L-Arginine <=> CoA + N2-Succinyl-L-arginine (R00832, EC 2.3.1.109). Catalysed by arginine N-succinyltransferase: MYA_1077, MYA_1078.
Step 2: N2-Succinyl-L-arginine => N2-Succinyl-L-ornithine. N2-Succinyl-L-arginine + 2 H2O <=> N2-Succinyl-L-ornithine + CO2 + 2 Ammonia (R04189, EC 3.5.3.23). Catalysed by succinylarginine dihydrolase: MYA_1080.
Step 3: N2-Succinyl-L-ornithine => N-Succinyl-L-glutamate 5-semialdehyde. N2-Succinyl-L-ornithine + 2-Oxoglutarate <=> N-Succinyl-L-glutamate 5-semialdehyde + L-Glutamate (R04217, EC 2.6.1.81). Catalysed by succinylornithine aminotransferase: MYA_1076.
Step 4: N-Succinyl-L-glutamate 5-semialdehyde => N-Succinyl-L-glutamate. N-Succinyl-L-glutamate 5-semialdehyde + NAD+ + H2O <=> N-Succinyl-L-glutamate + NADH + H+ (R05049, EC 1.2.1.71). Catalysed by succinylglutamic semialdehyde dehydrogenase: MYA_1079.
Step 5: N-Succinyl-L-glutamate => L-Glutamate. N-Succinyl-L-glutamate + H2O <=> L-Glutamate + Succinate (R00411, EC 3.5.1.96). Catalysed by succinylglutamate desuccinylase: MYA_1081.

Proline biosynthesis, glutamate => proline (module M00015, complete in this genome)
Step 1: L-Glutamate => L-Glutamyl 5-phosphate. ATP + L-Glutamate <=> ADP + L-Glutamyl 5-phosphate (R00239, EC 2.7.2.11). Catalysed by glutamate 5-kinase: MYA_0500.
Step 2: L-Glutamyl 5-phosphate => L-Glutamate 5-semialdehyde. L-Glutamate 5-semialdehyde + Orthophosphate + NADP+ <=> L-Glutamyl 5-phosphate + NADPH + H+ (R03313, EC 1.2.1.41). Catalysed by glutamate-5-semialdehyde dehydrogenase: MYA_0567.
Step 3: L-Glutamate 5-semialdehyde <=> (S)-1-Pyrroline-5-carboxylate. L-Glutamate 5-semialdehyde <=> (S)-1-Pyrroline-5-carboxylate + H2O (R03314). Non-enzymatic.
Step 4: (S)-1-Pyrroline-5-carboxylate <=> L-Proline. L-Proline + NADP+ <=> (S)-1-Pyrroline-5-carboxylate + NADPH + H+ (R01251, EC 1.5.1.2). Catalysed by pyrroline-5-carboxylate reductase: MYA_0638.

Proline degradation, proline => glutamate (module M00970, complete in this genome)
Step 1: L-Proline => (S)-1-Pyrroline-5-carboxylate. L-Proline + Quinone <=> (S)-1-Pyrroline-5-carboxylate + Hydroquinone (R01253, EC 1.5.5.2). Catalysed by RHH-type transcriptional regulator, proline utilization regulon repressor / proline dehydrogenase / delta 1-pyrroline-5-carboxylate dehydrogenase: MYA_0110.
Step 2: (S)-1-Pyrroline-5-carboxylate <=> L-Glutamate 5-semialdehyde. L-Glutamate 5-semialdehyde <=> (S)-1-Pyrroline-5-carboxylate + H2O (R03314). Non-enzymatic.
Step 3: L-Glutamate 5-semialdehyde => L-Glutamate. L-Glutamate 5-semialdehyde + NADP+ + H2O <=> L-Glutamate + NADPH + H+ (R13148, EC 1.2.1.88). Catalysed by RHH-type transcriptional regulator, proline utilization regulon repressor / proline dehydrogenase / delta 1-pyrroline-5-carboxylate dehydrogenase: MYA_0110.

Polyamine biosynthesis, arginine => agmatine => putrescine => spermidine (module M00133, partly present)
Step 1: L-Arginine => Agmatine. L-Arginine <=> Agmatine + CO2 (R00566, EC 4.1.1.19). Catalysed by arginine decarboxylase: MYA_5055, MYA_2204.
Step 2: Agmatine => Putrescine. Agmatine + H2O <=> Putrescine + Urea (R01157, EC 3.5.3.11). Catalysed by agmatinase: MYA_4777.
Step 3: New starting compound: S-Adenosyl-L-methionine => S-Adenosylmethioninamine. Reaction R00178. No gene is listed for this step.
Step 4: S-Adenosylmethioninamine + Putrescine => Spermidine. S-Adenosylmethioninamine + Putrescine <=> 5'-Methylthioadenosine + Spermidine (R01920, EC 2.5.1.16). Catalysed by spermidine synthase: MYA_5359.

GABA biosynthesis, prokaryotes, putrescine => GABA (module M00136, partly present)
Step 1: Putrescine => gamma-L-Glutamylputrescine. Reaction R07414. No gene is listed for this step.
Step 2: gamma-L-Glutamylputrescine => gamma-Glutamyl-gamma-aminobutyraldehyde. gamma-L-Glutamylputrescine + H2O + Oxygen <=> gamma-Glutamyl-gamma-aminobutyraldehyde + Ammonia + Hydrogen peroxide (R07415, EC 1.4.3.-). Catalysed by gamma-glutamylputrescine oxidase: MYA_2756, MYA_4996, MYA_3149.
Step 3: gamma-Glutamyl-gamma-aminobutyraldehyde => 4-(L-gamma-Glutamylamino)butanoate. gamma-Glutamyl-gamma-aminobutyraldehyde + NAD+ + H2O <=> 4-(L-gamma-Glutamylamino)butanoate + NADH + H+ (R07417, EC 1.2.1.99). Catalysed by 4-(gamma-glutamylamino)butanal dehydrogenase: MYA_2743. Alternatively: gamma-Glutamyl-gamma-aminobutyraldehyde + NADP+ + H2O <=> 4-(L-gamma-Glutamylamino)butanoate + NADPH + H+ (R07418, EC 1.2.1.99). Catalysed by 4-(gamma-glutamylamino)butanal dehydrogenase: MYA_2743.
Step 4: 4-(L-gamma-Glutamylamino)butanoate => 4-Aminobutanoate. Reaction R07419. No gene is listed for this step.

Further reactions
  N4-Acetylaminobutanal => 4-Acetamidobutanoate. N4-Acetylaminobutanal + NAD+ + H2O <=> 4-Acetamidobutanoate + NADH + H+ (R05050, EC 1.2.1.3). Catalysed by aldehyde dehydrogenase (NAD+): MYA_2191, MYA_5986, MYA_1560, MYA_5807.
  (S)-1-Pyrroline-5-carboxylate <=> L-Proline. L-Proline + NAD+ <=> (S)-1-Pyrroline-5-carboxylate + NADH + H+ (R01248, EC 1.5.1.2). Catalysed by pyrroline-5-carboxylate reductase: MYA_0638.
  4-Guanidinobutanamide => 4-Guanidinobutanoate. 4-Guanidinobutanamide + H2O <=> 4-Guanidinobutanoate + Ammonia (R03180, EC 3.5.1.4). Catalysed by amidase: MYA_0199, MYA_4789, MYA_2940.
  4-Guanidinobutanoate <=> 4-Aminobutanoate. 4-Guanidinobutanoate + H2O <=> 4-Aminobutanoate + Urea (R01990, EC 3.5.3.7). Catalysed by guanidinobutyrase: MYA_3162.
  Octopine => L-Arginine. Octopine + H2O + Acceptor <=> L-Arginine + Pyruvate + Reduced acceptor (R12707). Catalysed by octopine oxidase subunit A: MYA_3023; octopine oxidase subunit B: MYA_3025.
  4-Aminobutyraldehyde => 4-Aminobutanoate. 4-Aminobutyraldehyde + NADP+ + H2O <=> 4-Aminobutanoate + NADPH + H+ (R01986, EC 1.2.1.3). Catalysed by aldehyde dehydrogenase (NAD+): MYA_2191, MYA_5986, MYA_1560, MYA_5807.
  4-Aminobutyraldehyde => 4-Aminobutanoate. 4-Aminobutyraldehyde + NAD+ + H2O <=> 4-Aminobutanoate + NADH + H+ (R02549, EC 1.2.1.3). Catalysed by aldehyde dehydrogenase (NAD+): MYA_2191, MYA_5986, MYA_1560, MYA_5807.
  Putrescine => N-Acetylputrescine. Acetyl-CoA + Putrescine <=> CoA + N-Acetylputrescine (R01154, EC 2.3.1.57). Catalysed by diamine N-acetyltransferase: MYA_2917.
  Putrescine => 4-Aminobutyraldehyde. Putrescine + Pyruvate <=> 4-Aminobutyraldehyde + L-Alanine (R08714, EC 2.6.1.113). Catalysed by putrescine---pyruvate transaminase: MYA_2748.
  Creatinine <=> Creatine. Creatinine + H2O <=> Creatine (R01884, EC 3.5.2.10). Catalysed by creatinine amidohydrolase: MYA_5030.
  Creatinine => N-Methylhydantoin. Creatinine + H2O <=> N-Methylhydantoin + Ammonia (R02922, EC 3.5.4.21). Catalysed by cytosine/creatinine deaminase: MYA_4343.
  L-Glutamate 5-semialdehyde => L-Glutamate. L-Glutamate 5-semialdehyde + NAD+ + H2O <=> L-Glutamate + NADH + H+ (R00245, EC 1.2.1.88). Catalysed by RHH-type transcriptional regulator, proline utilization regulon repressor / proline dehydrogenase / delta 1-pyrroline-5-carboxylate dehydrogenase: MYA_0110.
  (S)-1-Pyrroline-5-carboxylate => L-Glutamate. (S)-1-Pyrroline-5-carboxylate + NAD+ + 2 H2O <=> L-Glutamate + NADH + H+ (R00707, EC 1.2.1.88). Catalysed by RHH-type transcriptional regulator, proline utilization regulon repressor / proline dehydrogenase / delta 1-pyrroline-5-carboxylate dehydrogenase: MYA_0110.
  L-1-Pyrroline-3-hydroxy-5-carboxylate => Hydroxyproline. Hydroxyproline + NAD+ <=> L-1-Pyrroline-3-hydroxy-5-carboxylate + NADH + H+ (R03291, EC 1.5.1.2). Catalysed by pyrroline-5-carboxylate reductase: MYA_0638.
  L-1-Pyrroline-3-hydroxy-5-carboxylate => Hydroxyproline. Hydroxyproline + NADP+ <=> L-1-Pyrroline-3-hydroxy-5-carboxylate + NADPH + H+ (R03293, EC 1.5.1.2). Catalysed by pyrroline-5-carboxylate reductase: MYA_0638.
  L-4-Hydroxyglutamate semialdehyde => L-erythro-4-Hydroxyglutamate. L-erythro-4-Hydroxyglutamate + NADH + H+ <=> L-4-Hydroxyglutamate semialdehyde + NAD+ + H2O (R05051, EC 1.2.1.88). Catalysed by RHH-type transcriptional regulator, proline utilization regulon repressor / proline dehydrogenase / delta 1-pyrroline-5-carboxylate dehydrogenase: MYA_0110.
  L-erythro-4-Hydroxyglutamate => (4R)-4-Hydroxy-2-oxoglutarate. D-Aspartate + (4R)-4-Hydroxy-2-oxoglutarate <=> Oxaloacetate + L-erythro-4-Hydroxyglutamate (R05053, EC 2.6.1.21). Catalysed by D-alanine transaminase: MYA_2650.
  L-1-Pyrroline-3-hydroxy-5-carboxylate => L-erythro-4-Hydroxyglutamate. L-1-Pyrroline-3-hydroxy-5-carboxylate + NAD+ + 2 H2O <=> L-erythro-4-Hydroxyglutamate + NADH + H+ (R04444, EC 1.2.1.88). Catalysed by RHH-type transcriptional regulator, proline utilization regulon repressor / proline dehydrogenase / delta 1-pyrroline-5-carboxylate dehydrogenase: MYA_0110.
  L-1-Pyrroline-3-hydroxy-5-carboxylate => L-erythro-4-Hydroxyglutamate. L-1-Pyrroline-3-hydroxy-5-carboxylate + NADP+ + 2 H2O <=> L-erythro-4-Hydroxyglutamate + NADPH + H+ (R04445, EC 1.2.1.88). Catalysed by RHH-type transcriptional regulator, proline utilization regulon repressor / proline dehydrogenase / delta 1-pyrroline-5-carboxylate dehydrogenase: MYA_0110.
  1-Pyrroline-2-carboxylate => L-Proline. L-Proline + NAD+ <=> 1-Pyrroline-2-carboxylate + NADH + H+ (R01246, EC 1.5.1.1). Catalysed by 1-piperideine-2-carboxylate/1-pyrroline-2-carboxylate reductase [NAD(P)H]: MYA_4327.
  1-Pyrroline-2-carboxylate => L-Proline. L-Proline + NADP+ <=> 1-Pyrroline-2-carboxylate + NADPH + H+ (R01249, EC 1.5.1.1). Catalysed by 1-piperideine-2-carboxylate/1-pyrroline-2-carboxylate reductase [NAD(P)H]: MYA_4327.
  Peptide => L-Proline. Peptide + H2O <=> L-Proline + Peptide (R00135, EC 3.4.11.5). Catalysed by proline iminopeptidase: MYA_4554, MYA_5954.

Modules complete in this genome
  Proline biosynthesis, glutamate => proline (M00015)
  Arginine succinyltransferase pathway, arginine => glutamate (M00879)
  Proline degradation, proline => glutamate (M00970)
